Pathway: Nucleotide metabolism - Bacillus subtilis XF-1
KEGG pathway bsx01232
Organism: Bacillus subtilis XF-1 (Prokaryotes > Bacteria > Bacilli > Bacillus)
Derived from the reference map by orthology, which does not show that the pathway is active here.
Class: Pathway map

## Deoxyribonucleotide biosynthesis, ADP/GDP/CDP/UDP => dATP/dGTP/dCTP/dUTP (module M00053, complete in this genome)
1) ADP => dADP. dADP + Thioredoxin disulfide + H2O <=> Thioredoxin + ADP (R02017, EC 1.17.4.1). Catalysed by ribonucleoside-diphosphate reductase alpha chain: nrdE (C663_1787); ribonucleoside-diphosphate reductase beta chain: nrdF (C663_1788).
2) dADP <=> dATP. ATP + dADP <=> ADP + dATP (R01137, EC 2.7.4.6). Catalysed by nucleoside-diphosphate kinase: ndk (C663_2146).
3) New starting compound: GDP => dGDP. dGDP + Thioredoxin disulfide + H2O <=> GDP + Thioredoxin (R02019, EC 1.17.4.1). Catalysed by ribonucleoside-diphosphate reductase alpha chain: nrdE; ribonucleoside-diphosphate reductase beta chain: nrdF.
4) dGDP <=> dGTP. ATP + dGDP <=> ADP + dGTP (R01857, EC 2.7.4.6). Catalysed by nucleoside-diphosphate kinase: ndk.
5) New starting compound: CDP => dCDP. dCDP + Thioredoxin disulfide + H2O <=> Thioredoxin + CDP (R02024, EC 1.17.4.1). Catalysed by ribonucleoside-diphosphate reductase alpha chain: nrdE; ribonucleoside-diphosphate reductase beta chain: nrdF.
6) dCDP <=> dCTP. ATP + dCDP <=> ADP + dCTP (R02326, EC 2.7.4.6). Catalysed by nucleoside-diphosphate kinase: ndk.
7) New starting compound: UDP <=> dUDP. dUDP + Thioredoxin disulfide + H2O <=> Thioredoxin + UDP (R02018, EC 1.17.4.1). Catalysed by ribonucleoside-diphosphate reductase alpha chain: nrdE; ribonucleoside-diphosphate reductase beta chain: nrdF.
8) dUDP <=> dUTP. ATP + dUDP <=> ADP + dUTP (R02331, EC 2.7.4.6). Catalysed by nucleoside-diphosphate kinase: ndk.

## Pyrimidine deoxyribonucleotide biosynthesis, UDP => dTTP (module M00938, complete in this genome)
1) UDP <=> dUDP. Reaction R02018 (nrdE, nrdF), as in step 7 of module M00053.
2) dUDP <=> dUTP. Reaction R02331 (ndk), as in step 8 of module M00053.
3) dUTP => dUMP. dUTP + H2O <=> dUMP + Diphosphate (R02100, EC 3.6.1.23). Catalysed by dUTP diphosphatase: dut (C663_1822).
4) dUMP => dTMP. dUMP + 5,10-Methylenetetrahydrofolate <=> Dihydrofolate + dTMP (R02101, EC 2.1.1.45). Catalysed by thymidylate synthase: thyA (C663_1823), thyA2 (C663_2054).
5) dTMP => dTDP. ATP + dTMP <=> ADP + dTDP (R02094, EC 2.7.4.9). Catalysed by dTMP kinase: tmk (C663_0029).
6) dTDP <=> dTTP. ATP + dTDP <=> ADP + dTTP (R02093, EC 2.7.4.6). Catalysed by nucleoside-diphosphate kinase: ndk.

## Guanine ribonucleotide biosynthesis, IMP => GDP,GTP (module M00050, complete in this genome)
1) IMP => Xanthosine 5'-phosphate. IMP + NAD+ + H2O <=> Xanthosine 5'-phosphate + NADH + H+ (R01130, EC 1.1.1.205). Catalysed by IMP dehydrogenase: guaB (C663_0011).
2) Xanthosine 5'-phosphate => GMP. ATP + Xanthosine 5'-phosphate + Ammonia <=> AMP + Diphosphate + GMP (R01230, EC 6.3.5.2). Catalysed by GMP synthase (glutamine-hydrolysing): guaA (C663_0656). Alternatively: ATP + Xanthosine 5'-phosphate + L-Glutamine + H2O <=> AMP + Diphosphate + GMP + L-Glutamate (R01231, EC 6.3.5.2). Catalysed by GMP synthase (glutamine-hydrolysing): guaA.
3) GMP <=> GDP. ATP + GMP <=> ADP + GDP (R00332, EC 2.7.4.8). Catalysed by guanylate kinase: gmk (C663_1612).
4) GDP <=> GTP. ATP + GDP <=> ADP + GTP (R00330, EC 2.7.4.6). Catalysed by nucleoside-diphosphate kinase: ndk.

## Pyrimidine ribonucleotide biosynthesis, UMP => UDP/UTP,CDP/CTP (module M00052, complete in this genome)
1) UMP <=> UDP. ATP + UMP <=> ADP + UDP (R00158, EC 2.7.4.22). Catalysed by uridylate kinase: pyrH (C663_1697).
2) UDP <=> UTP. ATP + UDP <=> ADP + UTP (R00156, EC 2.7.4.6). Catalysed by nucleoside-diphosphate kinase: ndk.
3) UTP => CTP. ATP + UTP + Ammonia <=> ADP + Orthophosphate + CTP (R00571, EC 6.3.4.2). Catalysed by CTP synthase: pyrG (C663_3615). Alternatively: ATP + UTP + L-Glutamine + H2O <=> ADP + Orthophosphate + CTP + L-Glutamate (R00573, EC 6.3.4.2). Catalysed by CTP synthase: pyrG.
4) CTP <=> CDP. ATP + CDP <=> ADP + CTP (R00570, EC 2.7.4.6). Catalysed by nucleoside-diphosphate kinase: ndk.

## Adenine ribonucleotide biosynthesis, IMP => ADP,ATP (module M00049, complete in this genome)
1) IMP => N6-(1,2-Dicarboxyethyl)-AMP. GTP + IMP + L-Aspartate <=> GDP + Orthophosphate + N6-(1,2-Dicarboxyethyl)-AMP (R01135, EC 6.3.4.4). Catalysed by adenylosuccinate synthase: purA (C663_3960).
2) N6-(1,2-Dicarboxyethyl)-AMP => AMP. N6-(1,2-Dicarboxyethyl)-AMP <=> Fumarate + AMP (R01083, EC 4.3.2.2). Catalysed by adenylosuccinate lyase: purB (C663_0666).
3) AMP <=> ADP. ATP + AMP <=> 2 ADP (R00127, EC 2.7.4.3). Catalysed by adenylate kinase: adk (C663_0136).
4) ADP <=> ATP. ATP + NDP <=> ADP + Nucleoside triphosphate (R00331, EC 2.7.4.6). Catalysed by nucleoside-diphosphate kinase: ndk.

## Adenine ribonucleotide degradation, AMP => Urate (module M00958, partly present)
1) AMP => IMP. Reaction R00181. No gene is listed for this step.
2) IMP => Inosine. IMP + H2O <=> Inosine + Orthophosphate (R01126, EC 3.1.3.5). Catalysed by 5'-nucleotidase: yunD (C663_3095); 2',3'-cyclic-nucleotide 2'-phosphodiesterase / 3'-nucleotidase / 5'-nucleotidase: cpdB (C663_0806).
3) From the substrate of step 1: AMP => Adenosine. AMP + H2O <=> Adenosine + Orthophosphate (R00183, EC 3.1.3.5). Catalysed by 5'-nucleotidase: yunD; 2',3'-cyclic-nucleotide 2'-phosphodiesterase / 3'-nucleotidase / 5'-nucleotidase: cpdB.
4) Adenosine => Inosine. Adenosine + H2O <=> Inosine + Ammonia (R01560, EC 3.5.4.4). Catalysed by purine-nucleoside/S-methyl-5'-thioadenosine phosphorylase / adenosine deaminase: C663_1581.
5) Inosine <=> Hypoxanthine. Inosine + Orthophosphate <=> Hypoxanthine + alpha-D-Ribose 1-phosphate (R01863, EC 2.4.2.1). Catalysed by purine-nucleoside phosphorylase: punA (C663_2225); purine-nucleoside phosphorylase: deoD (C663_2018); purine-nucleoside/S-methyl-5'-thioadenosine phosphorylase / adenosine deaminase: C663_1581.
6) Hypoxanthine => Xanthine. Hypoxanthine + NAD+ + H2O <=> Xanthine + NADH + H+ (R01768, EC 1.17.1.4). Catalysed by xanthine dehydrogenase molybdenum-binding subunit: pucD (C663_3107), pucC (C663_3108).
7) Xanthine => Urate. Xanthine + NAD+ + H2O <=> Urate + NADH + H+ (R02103, EC 1.17.1.4). Catalysed by xanthine dehydrogenase molybdenum-binding subunit: pucD, pucC.

## Guanine ribonucleotide degradation, GMP => Urate (module M00959, partly present)
1) GMP => Guanosine. GMP + H2O <=> Guanosine + Orthophosphate (R01227, EC 3.1.3.5). Catalysed by 5'-nucleotidase: yunD; 2',3'-cyclic-nucleotide 2'-phosphodiesterase / 3'-nucleotidase / 5'-nucleotidase: cpdB.
2) Guanosine <=> Guanine. Guanosine + Orthophosphate <=> Guanine + alpha-D-Ribose 1-phosphate (R02147, EC 2.4.2.1). Catalysed by purine-nucleoside phosphorylase: punA; purine-nucleoside phosphorylase: deoD; purine-nucleoside/S-methyl-5'-thioadenosine phosphorylase / adenosine deaminase: C663_1581.
3) Guanine => Xanthine. Guanine + H2O <=> Xanthine + Ammonia (R01676, EC 3.5.4.3). Catalysed by guanine deaminase: C663_1355.
4) Xanthine => Urate. Reaction R02103 (pucD, pucC), as in step 7 of module M00958.

## Further reactions
  Adenine <=> AMP. AMP + Diphosphate <=> Adenine + 5-Phospho-alpha-D-ribose 1-diphosphate (R00190, EC 2.4.2.7). Catalysed by adenine phosphoribosyltransferase: apt (C663_2601).
  Adenine => Hypoxanthine. Adenine + H2O <=> Hypoxanthine + Ammonia (R01244, EC 3.5.4.2). Catalysed by adenine deaminase: yerA (C663_0679), adeC (C663_1495).
  Hypoxanthine => IMP. IMP + Diphosphate <=> Hypoxanthine + 5-Phospho-alpha-D-ribose 1-diphosphate (R01132, EC 2.4.2.8). Catalysed by hypoxanthine phosphoribosyltransferase: hprT (C663_0069).
  GMP => IMP. IMP + Ammonia + NADP+ <=> GMP + NADPH + H+ (R01134, EC 1.7.1.7). Catalysed by GMP reductase: guaC (C663_3071).
  Deoxyguanosine => dGMP. ATP + Deoxyguanosine <=> ADP + dGMP (R01967, EC 2.7.1.113). Catalysed by deoxyguanosine kinase: dgk (C663_0017).
  dGMP => Deoxyguanosine. dGMP + H2O <=> Deoxyguanosine + Orthophosphate (R01968, EC 3.1.3.5). Catalysed by 5'-nucleotidase: yunD; 2',3'-cyclic-nucleotide 2'-phosphodiesterase / 3'-nucleotidase / 5'-nucleotidase: cpdB.
  Deoxyguanosine <=> Guanine. Deoxyguanosine + Orthophosphate <=> Guanine + 2-Deoxy-D-ribose 1-phosphate (R01969, EC 2.4.2.1). Catalysed by purine-nucleoside phosphorylase: punA; purine-nucleoside phosphorylase: deoD.
  Guanine => GMP. GMP + Diphosphate <=> Guanine + 5-Phospho-alpha-D-ribose 1-diphosphate (R01229, EC 2.4.2.22, 2.4.2.8). Catalysed by hypoxanthine phosphoribosyltransferase: hprT; xanthine phosphoribosyltransferase: xpt (C663_2080).
  dGMP <=> dGDP. ATP + dGMP <=> ADP + dGDP (R02090, EC 2.7.4.8). Catalysed by guanylate kinase: gmk.
  Uracil => UMP. UMP + Diphosphate <=> Uracil + 5-Phospho-alpha-D-ribose 1-diphosphate (R00966, EC 2.4.2.9). Catalysed by uracil phosphoribosyltransferase: upp (C663_3588); pyrimidine operon attenuation protein / uracil phosphoribosyltransferase: pyrR (C663_1591).
  UMP => Uridine. UMP + H2O <=> Uridine + Orthophosphate (R00963, EC 3.1.3.5). Catalysed by 5'-nucleotidase: yunD; 2',3'-cyclic-nucleotide 2'-phosphodiesterase / 3'-nucleotidase / 5'-nucleotidase: cpdB.
  Uridine => UMP. ATP + Uridine <=> ADP + UMP (R00964, EC 2.7.1.48). Catalysed by uridine kinase: udk (C663_2570).
  Uridine => UMP. GTP + Uridine <=> GDP + UMP (R00968, EC 2.7.1.48). Catalysed by uridine kinase: udk.
  Uridine <=> Uracil. Uridine + Orthophosphate <=> Uracil + alpha-D-Ribose 1-phosphate (R01876, EC 2.4.2.2). Catalysed by pyrimidine-nucleoside phosphorylase: pdp (C663_3860).
  CMP => Cytidine. CMP + H2O <=> Cytidine + Orthophosphate (R00511, EC 3.1.3.5). Catalysed by 5'-nucleotidase: yunD; 2',3'-cyclic-nucleotide 2'-phosphodiesterase / 3'-nucleotidase / 5'-nucleotidase: cpdB.
  Cytidine => CMP. ATP + Cytidine <=> ADP + CMP (R00513, EC 2.7.1.48). Catalysed by uridine kinase: udk.
  CMP <=> CDP. ATP + CMP <=> ADP + CDP (R00512, EC 2.7.4.25). Catalysed by CMP/dCMP kinase: cmk (C663_2164).
  Cytidine => CMP. GTP + Cytidine <=> GDP + CMP (R00517, EC 2.7.1.48). Catalysed by uridine kinase: udk.
  Cytidine => Uridine. Cytidine + H2O <=> Uridine + Ammonia (R01878, EC 3.5.4.5). Catalysed by cytidine deaminase: cdd (C663_2412).
  Cytidine <=> Cytosine. Cytidine + Orthophosphate <=> Cytosine + alpha-D-Ribose 1-phosphate (R02296, EC 2.4.2.2). Catalysed by pyrimidine-nucleoside phosphorylase: pdp.
  dCMP => dUMP. dCMP + H2O <=> dUMP + Ammonia (R01663, EC 3.5.4.12). Catalysed by dCMP deaminase: comEB (C663_2442).
  dUMP => dUDP. ATP + dUMP <=> ADP + dUDP (R02098, EC 2.7.4.9). Catalysed by dTMP kinase: tmk.
  dUMP => Deoxyuridine. dUMP + H2O <=> Deoxyuridine + Orthophosphate (R02102, EC 3.1.3.5). Catalysed by 5'-nucleotidase: yunD; 2',3'-cyclic-nucleotide 2'-phosphodiesterase / 3'-nucleotidase / 5'-nucleotidase: cpdB.
  Deoxyuridine => dUMP. ATP + Deoxyuridine <=> ADP + dUMP (R02099, EC 2.7.1.21). Catalysed by thymidine kinase: tdk (C663_3605).
  dCMP => Deoxycytidine. dCMP + H2O <=> Deoxycytidine + Orthophosphate (R01664, EC 3.1.3.5). Catalysed by 5'-nucleotidase: yunD; 2',3'-cyclic-nucleotide 2'-phosphodiesterase / 3'-nucleotidase / 5'-nucleotidase: cpdB.
  Deoxycytidine => dCMP. ATP + Deoxycytidine <=> ADP + dCMP (R01666, EC 2.7.1.74). Catalysed by deoxyadenosine/deoxycytidine kinase: dck (C663_0016).
  dCMP <=> dCDP. ATP + dCMP <=> ADP + dCDP (R01665, EC 2.7.4.25). Catalysed by CMP/dCMP kinase: cmk.
  Deoxycytidine => Deoxyuridine. Deoxycytidine + H2O <=> Deoxyuridine + Ammonia (R02485, EC 3.5.4.5). Catalysed by cytidine deaminase: cdd.
  dTMP => Thymidine. dTMP + H2O <=> Thymidine + Orthophosphate (R01569, EC 3.1.3.5). Catalysed by 5'-nucleotidase: yunD; 2',3'-cyclic-nucleotide 2'-phosphodiesterase / 3'-nucleotidase / 5'-nucleotidase: cpdB.
  Thymidine => dTMP. ATP + Thymidine <=> ADP + dTMP (R01567, EC 2.7.1.21). Catalysed by thymidine kinase: tdk.
  Thymidine <=> Thymine. Thymidine + Orthophosphate <=> Thymine + 2-Deoxy-D-ribose 1-phosphate (R01570, EC 2.4.2.2). Catalysed by pyrimidine-nucleoside phosphorylase: pdp.
  dTTP => dTMP. dTTP + H2O <=> dTMP + Diphosphate (R11323, EC 3.6.1.-). Catalysed by nucleoside triphosphate pyrophosphatase: maf (C663_2647).
  Adenosine <=> Adenine. Adenosine + Orthophosphate <=> Adenine + alpha-D-Ribose 1-phosphate (R01561, EC 2.4.2.1). Catalysed by purine-nucleoside phosphorylase: punA; purine-nucleoside phosphorylase: deoD; purine-nucleoside/S-methyl-5'-thioadenosine phosphorylase / adenosine deaminase: C663_1581.
  Xanthine => Xanthosine 5'-phosphate. Xanthosine 5'-phosphate + Diphosphate <=> Xanthine + 5-Phospho-alpha-D-ribose 1-diphosphate (R02142, EC 2.4.2.22, 2.4.2.8). Catalysed by hypoxanthine phosphoribosyltransferase: hprT; xanthine phosphoribosyltransferase: xpt.
  Xanthosine 5'-phosphate => Xanthosine. Xanthosine 5'-phosphate + H2O <=> Xanthosine + Orthophosphate (R02719, EC 3.1.3.5). Catalysed by 5'-nucleotidase: yunD; 2',3'-cyclic-nucleotide 2'-phosphodiesterase / 3'-nucleotidase / 5'-nucleotidase: cpdB.
  Xanthosine <=> Xanthine. Xanthosine + Orthophosphate <=> Xanthine + alpha-D-Ribose 1-phosphate (R02297, EC 2.4.2.1). Catalysed by purine-nucleoside phosphorylase: punA; purine-nucleoside phosphorylase: deoD.
  UTP => UMP. UTP + H2O <=> UMP + Diphosphate (R00662, EC 3.6.1.-). Catalysed by nucleoside triphosphate pyrophosphatase: maf.
  CTP => CMP. CTP + H2O <=> CMP + Diphosphate (R00515, EC 3.6.1.-). Catalysed by nucleoside triphosphate pyrophosphatase: maf.
  XTP => Xanthosine 5'-phosphate. XTP + H2O <=> Xanthosine 5'-phosphate + Diphosphate (R02720, EC 3.6.1.66). Catalysed by XTP/dITP diphosphohydrolase: ysnA (C663_2680).
  dIDP <=> dITP. ATP + dIDP <=> ADP + dITP (R03530, EC 2.7.4.6). Catalysed by nucleoside-diphosphate kinase: ndk.
  dITP => 2'-Deoxyinosine 5'-phosphate. dITP + H2O <=> 2'-Deoxyinosine 5'-phosphate + Diphosphate (R03531, EC 3.6.1.66). Catalysed by XTP/dITP diphosphohydrolase: ysnA.
  2'-Deoxyinosine 5'-phosphate => Deoxyinosine. 2'-Deoxyinosine 5'-phosphate + H2O <=> Deoxyinosine + Orthophosphate (R12958, EC 3.1.3.5). Catalysed by 5'-nucleotidase: yunD; 2',3'-cyclic-nucleotide 2'-phosphodiesterase / 3'-nucleotidase / 5'-nucleotidase: cpdB.
  Deoxyinosine <=> Hypoxanthine. Deoxyinosine + Orthophosphate <=> Hypoxanthine + 2-Deoxy-D-ribose 1-phosphate (R02748, EC 2.4.2.1). Catalysed by purine-nucleoside phosphorylase: punA; purine-nucleoside phosphorylase: deoD.
  IDP <=> ITP. ATP + IDP <=> ADP + ITP (R00722, EC 2.7.4.6). Catalysed by nucleoside-diphosphate kinase: ndk.
  dAMP <=> dADP. ATP + dAMP <=> ADP + dADP (R01547, EC 2.7.4.3). Catalysed by adenylate kinase: adk.
  dAMP => Deoxyadenosine. dAMP + H2O <=> Deoxyadenosine + Orthophosphate (R02088, EC 3.1.3.5). Catalysed by 5'-nucleotidase: yunD; 2',3'-cyclic-nucleotide 2'-phosphodiesterase / 3'-nucleotidase / 5'-nucleotidase: cpdB.
  Deoxyadenosine => dAMP. ATP + Deoxyadenosine <=> ADP + dAMP (R02089, EC 2.7.1.76). Catalysed by deoxyadenosine/deoxycytidine kinase: dck.
  Deoxyadenosine <=> Adenine. Deoxyadenosine + Orthophosphate <=> Adenine + 2-Deoxy-D-ribose 1-phosphate (R02557, EC 2.4.2.1). Catalysed by purine-nucleoside phosphorylase: punA; purine-nucleoside phosphorylase: deoD.

## Modules complete in this genome
  Adenine ribonucleotide biosynthesis, IMP => ADP,ATP (M00049)
  Guanine ribonucleotide biosynthesis, IMP => GDP,GTP (M00050)
  Pyrimidine ribonucleotide biosynthesis, UMP => UDP/UTP,CDP/CTP (M00052)
  Deoxyribonucleotide biosynthesis, ADP/GDP/CDP/UDP => dATP/dGTP/dCTP/dUTP (M00053)
  Pyrimidine deoxyribonucleotide biosynthesis, UDP => dTTP (M00938)
